Lactobacillus rhamnosus strain 784_LRHA (Tjmoutinho/Lactobacillus), a genome-scale metabolic model of Lacticaseibacillus rhamnosus: subsystems with one or two reactions
The model file names no subsystems; reactions are grouped by the subsystem or pathway that their identifiers have in BiGG, VMH, KEGG or MetaCyc, so a group may be only a fragment of its pathway.

Limonene and pinene degradation
- H2O + NAD + trans-2-Methyl-5-isopropylhexa-2,5-dienal ⇌ NADH + 2 H+ + trans-2-Methyl-5-isopropylhexa-2,5-dienoic acid in the cytosol. trans-2-Methyl-5-isopropylhexa-2,5-dienal dehydrogenase (EC 1.2.1.-), encoded by 47715__SBML_DOTpSBML_DOT__peg_._2892.
- H2O + NAD + cis-2-Methyl-5-isopropylhexa-2,5-dienal ⇌ NADH + 2 H+ + cis-2-Methyl-5-isopropylhexa-2,5-dienoic acid in the cytosol. cis-2-Methyl-5-isopropylhexa-2,5-dienal dehydrogenase (EC 1.2.1.-), encoded by 47715__SBML_DOTpSBML_DOT__peg_._2892.

S-adenosyl-L-methionine cycle I
- S-Ribosylhomocysteine → Homocysteine + 4-5-dihydroxy-2-3-pentanedione in the cytosol. S-ribosylhomocysteine lyase (EC 4.4.1.21), encoded by 47715__SBML_DOTpSBML_DOT__peg_._1549.

superpathway of purines degradation in plants
- H2O + H+ + Guanosine ⇌ NH3 + Xanthosine in the cytosol. Guanosine aminohydrolase (EC 3.5.4.15), encoded by 47715__SBML_DOTpSBML_DOT__peg_._615.

glycerol-3-phosphate to cytochrome bo oxidase electron transfer
- Glycerol-3-phosphate + Ubiquinone-8 → Glycerone-phosphate + Ubiquinol-8 in the cytosol. sn-glycerol 3-phosphate:ubiquinone-8 oxidoreductase (EC 1.1.5.3, 1.1.99.5), encoded by 47715__SBML_DOTpSBML_DOT__peg_._1140.
- Glycerol-3-phosphate + 2-Demethylmenaquinone 8 → Glycerone-phosphate + 2-Demethylmenaquinol 8 in the cytosol. anaerobic glycerol-3-phosphate dehydrogenase (EC 1.1.5.3, 1.1.99.5), encoded by 47715__SBML_DOTpSBML_DOT__peg_._1140.

superpathway of (Kdo)2-lipid A biosynthesis
- D-Arabinose5-phosphate ⇌ D-Ribulose5-phosphate in the cytosol. D-arabinose-5-phosphate aldose-ketose-isomerase (EC 5.3.1.13), encoded by 47715__SBML_DOTpSBML_DOT__peg_._640.

(aminomethyl)phosphonate degradation
- H2O + PPi → 2 Phosphate + H+ in the cytosol. diphosphate phosphohydrolase (EC 3.6.1.1), encoded by 47715__SBML_DOTpSBML_DOT__peg_._602.

beta-Alanine metabolism
- H2O + N-Acetyl-beta-alanine ⇌ Acetate + beta-Alanine in the cytosol. N-Acetyl-beta-alanine amidohydrolase (EC 3.5.1.21), encoded by 47715__SBML_DOTpSBML_DOT__peg_._2192 or 47715__SBML_DOTpSBML_DOT__peg_._2299.
- beta-Alanyl-CoA ⇌ NH3 + Acrylyl-CoA in the cytosol. beta-alanyl-CoA ammonia-lyase (acryloyl-CoA-forming) (EC 4.3.1.6), encoded by 47715__SBML_DOTpSBML_DOT__peg_._1819.

Phosphonate and phosphinate metabolism
- CTP + Ciliatine ⇌ PPi + H+ + CMPciliatine in the cytosol. CTP:ethanolamine-phosphate cytidylyltransferase (EC 2.7.7.14), encoded by 47715__SBML_DOTpSBML_DOT__peg_._411.

2-deoxy-D-glucose 6-phosphate degradation
- NAD + 2-Deoxy-D-gluconate ⇌ NADH + H+ + 3-Dehydro-2-deoxy-D-gluconate in the cytosol. 2-deoxy-D-gluconate 3-dehydrogenase (EC 1.1.1.125), encoded by 47715__SBML_DOTpSBML_DOT__peg_._639.

pyruvate fermentation to opines
- H2O + NAD + beta-Alanopine ⇌ NADH + Pyruvate + H+ + beta-Alanine in the cytosol. N-(D-1-carboxyethyl)-beta-alanine:NAD+ oxidoreductase (beta-alanine-forming) (EC 1.5.1.26), encoded by 47715__SBML_DOTpSBML_DOT__peg_._574.

Fatty Acid Degradation
- 2 Acetyl-CoA ⇌ CoA + Acetoacetyl-CoA in the cytosol. Acetyl-CoA:acetyl-CoA C-acetyltransferase (EC 2.3.1.9), encoded by 47715__SBML_DOTpSBML_DOT__peg_._2769 or 47715__SBML_DOTpSBML_DOT__peg_._2769.
- NAD + 1-Alcohol ⇌ NADH + H+ + RCHO in the cytosol. primary_alcohol:NAD+ oxidoreductase (EC 1.1.1.1, 1.1.1.71), encoded by 47715__SBML_DOTpSBML_DOT__peg_._1556 or 47715__SBML_DOTpSBML_DOT__peg_._655.

Steroid biosynthesis
- S-Adenosyl-L-methionine + Cycloartenol ⇌ S-Adenosyl-homocysteine + H+ + 24-Methylenecycloartanol in the cytosol. rxn07312 (EC 2.1.1.41), encoded by 47715__SBML_DOTpSBML_DOT__peg_._573.
- S-Adenosyl-L-methionine + Zymosterol ⇌ S-Adenosyl-homocysteine + H+ + Fecosterol in the cytosol. S-Adenosyl-L-methionine:zymosterol C-methyltransferase (EC 2.1.1.41), encoded by 47715__SBML_DOTpSBML_DOT__peg_._573.

fructan biosynthesis
- 2 Sucrose ⇌ D-Glucose + 1F-beta-D-Fructosylsucrose in the cytosol. sucrose:sucrose 1'-beta-D-fructosyltransferase (EC 2.4.1.99), encoded by 47715__SBML_DOTpSBML_DOT__peg_._2302 or 47715__SBML_DOTpSBML_DOT__peg_._778.

glycerol degradation I
- Glycerol [cytosol] ⇌ Glycerol [extracellular]. glycerol transport in/out via diffusion reversible, encoded by 47715__SBML_DOTpSBML_DOT__peg_._1139 or 47715__SBML_DOTpSBML_DOT__peg_._1841.

citrate lyase activation
- ATP + Dephospho-CoA ⇌ Adenine + 2'-(5''-triphosphoribosyl)-3'-dephospho-CoA in the cytosol. ATP:3'-dephospho-CoA 5-triphosphoribosyltransferase (EC 2.4.2.52, 2.7.8.25), encoded by 47715__SBML_DOTpSBML_DOT__peg_._2505.

Clavulanic acid biosynthesis
- L-Arginine + Glyceraldehyde3-phosphate ⇌ Phosphate + H+ + L-N2-(2-Carboxyethyl)arginine in the cytosol. rxn03762 (EC 2.5.1.66), encoded by 47715__SBML_DOTpSBML_DOT__peg_._1664.

Aminobenzoate degradation
- H2O + Benzamide → NH3 + Benzoate in the cytosol. Acylamide aminohydrolase (EC 3.5.1.4), encoded by 47715__SBML_DOTpSBML_DOT__peg_._2420.

Synthesis and degradation of ketone bodies
- H2O + Acetyl-CoA + Acetoacetyl-CoA → CoA + H+ + HMG-CoA in the cytosol. acetyl-CoA:acetoacetyl-CoA C-acetyltransferase (thioester-hydrolysing, carboxymethyl-forming) (EC 2.3.3.10, 4.1.3.5), encoded by 47715__SBML_DOTpSBML_DOT__peg_._2771.

Arachidonic acid metabolism
- 2 GSH + 15(S)-HPETE ⇌ H2O + Oxidized glutathione + 15(S)-HETE in the cytosol. Glutathione: 15-HPETE oxidoreductase (EC 1.11.1.9), encoded by 47715__SBML_DOTpSBML_DOT__peg_._1259.
- 2 GSH + 5(S)-HPETE ⇌ H2O + Oxidized glutathione + 5-HETE in the cytosol. Glutathione: 5-HPETE oxidoreductase (EC 1.11.1.9), encoded by 47715__SBML_DOTpSBML_DOT__peg_._1259.

Ether lipid metabolism
- CMP + 2 H+ + Plasmenylethanolamine ⇌ CDPethanolamine + 1-Alkenyl-2-acylglycerol in the cytosol. rxn07261 (EC 2.7.8.1), encoded by 47715__SBML_DOTpSBML_DOT__peg_._2845.
- CDPethanolamine + 1-Alkyl-2-acylglycerol ⇌ CMP + 2 H+ + 1-Alkyl-2-acylglycerophosphoethanolamine in the cytosol. CDPethanolamine:1-alkyl-2-acylglycerol ethanolaminephosphotransferase (EC 2.7.8.1), encoded by 47715__SBML_DOTpSBML_DOT__peg_._2845.

Lipoic acid metabolism
- ATP + Lipoate ⇌ PPi + Lipoyl-AMP in the cytosol. ATP:lipoate adenylyltransferase (EC 2.7.7.63), encoded by 47715__SBML_DOTpSBML_DOT__peg_._2913.

succinoglycan biosynthesis
- UDP-galactose + Undecaprenylphosphate ⇌ UMP + alpha-D-Galactosyl-diphosphoundecaprenol in the cytosol. UDP galactose:undecaprenyl-phosphate galactose phosphotransferase (EC 2.7.8.6), encoded by 47715__SBML_DOTpSBML_DOT__peg_._2008 or 47715__SBML_DOTpSBML_DOT__peg_._2050.

Selenocompound metabolism
- H+ + Selenophosphate + L-Seryl-tRNA(Sec) ⇌ Phosphate + L-Selenocysteinyl-tRNA(Sec) in the cytosol. selenophosphate:L-seryl-tRNASec selenium transferase (EC 2.9.1.1), encoded by 47715__SBML_DOTpSBML_DOT__peg_._1714 or 47715__SBML_DOTpSBML_DOT__peg_._523.

Polycyclic aromatic hydrocarbon degradation
- H2O + NAD + 1-Hydroxy-2-naphthaldehyde ⇌ NADH + 2 H+ + 1-Hydroxy-2-naphthoate in the cytosol. rxn03921 (EC 1.2.1.-), encoded by 47715__SBML_DOTpSBML_DOT__peg_._2892.
- H2O + NAD + o-Formylbenzoic acid ⇌ NADH + 2 H+ + Phthalate in the cytosol. 2-formylbenzoate:NAD+ oxidoreductase (EC 1.2.1.78), encoded by 47715__SBML_DOTpSBML_DOT__peg_._2892.

Lysine degradation
- 2-Oxo-6-aminocaproate → H2O + H+ + delta1-Piperideine-2-carboxylate in the cytosol. 6-Amino-2-oxohexanoate cyclation, no gene assigned.
- H2O + NADP + Lysopine ⇌ NADPH + Pyruvate + L-Lysine + H+ in the cytosol. N2-(D-1-carboxylethyl)-L-lysine:NADP+ oxidoreductase (L-lysine-forming) (EC 1.5.1.16), encoded by 47715__SBML_DOTpSBML_DOT__peg_._2298.

Flavone and flavonol biosynthesis
- S-Adenosyl-L-methionine + Apigenin ⇌ S-Adenosyl-homocysteine + H+ + Acacetin in the cytosol. S-Adenosyl-L-methionine:5,7,4'-trihydroxyflavone 4'-O-methyltransferase (EC 2.1.1.75), encoded by 47715__SBML_DOTpSBML_DOT__peg_._974.

rubber biosynthesis
- Isopentenyldiphosphate + Farnesyldiphosphate → PPi + H+ + trans,trans,cis-Geranylgeranyl diphosphate in the cytosol. Farnesyl diphosphate:Isopentenyl diphosphate farnesyl cistransferase (EC 2.5.1.-), encoded by 47715__SBML_DOTpSBML_DOT__peg_._3015.

Nitrogen metabolism
- H2O + NADP + Nitrite ⇌ NADPH + H+ + Nitrate in the cytosol. nitrite:NADP+ oxidoreductase (EC 1.7.1.2, 1.7.1.3), encoded by 47715__SBML_DOTpSBML_DOT__peg_._1276.

sophoraflavanone G biosynthesis
- DMAPP + Leachianone G ⇌ PPi + H+ + Sophoraflavanone G in the cytosol. dimethylallyl-diphosphate:leachianone-G 2''-dimethylallyltransferase (EC 2.5.1.71), encoded by 47715__SBML_DOTpSBML_DOT__peg_._2753.

glycerol degradation V
- Phosphoenolpyruvate + Glycerone ⇌ Pyruvate + Glycerone-phosphate in the cytosol. Phosphoenolpyruvate:glycerone phosphotransferase (EC 2.7.1.121), encoded by 47715__SBML_DOTpSBML_DOT__peg_._2563 or 47715__SBML_DOTpSBML_DOT__peg_._2563 or 47715__SBML_DOTpSBML_DOT__peg_._2564 or 47715__SBML_DOTpSBML_DOT__peg_._2565.

heterolactic fermentation
- NAD + 6-Phospho-D-gluconate ⇌ NADH + CO2 + D-Ribulose5-phosphate in the cytosol. rxn11040 (EC 1.1.1.343, 1.1.1.44), encoded by 47715__SBML_DOTpSBML_DOT__peg_._1436 or 47715__SBML_DOTpSBML_DOT__peg_._400.

ATP biosynthesis
- ADP [cytosol] + Phosphate [cytosol] + 4 H+ [extracellular] ⇌ H2O [cytosol] + ATP [cytosol] + 3 H+ [cytosol]. F(1)-ATPase (EC 3.6.3.14, 7.1.2.2), encoded by 47715__SBML_DOTpSBML_DOT__peg_._2510 and 47715__SBML_DOTpSBML_DOT__peg_._2511 and 47715__SBML_DOTpSBML_DOT__peg_._2512 and 47715__SBML_DOTpSBML_DOT__peg_._2514 and 47715__SBML_DOTpSBML_DOT__peg_._2515.

D-Alanine metabolism
- L-Alanine ⇌ D-Alanine in the cytosol. alanine racemase (EC 5.1.1.1), encoded by 47715__SBML_DOTpSBML_DOT__peg_._1673 or 47715__SBML_DOTpSBML_DOT__peg_._1453.
- ATP + 2 D-Alanine → ADP + Phosphate + H+ + Ala-Ala in the cytosol. D-AlanineD-Alanine ligase (ADP-forming) (EC 6.3.2.4), no gene assigned.

Lipopolysaccharide biosynthesis
- CTP + KDO → PPi + H+ + CMP-KDO in the cytosol. CTP:3-deoxy-D-manno-octulosonate cytidylyltransferase (EC 2.7.7.38), encoded by 47715__SBML_DOTpSBML_DOT__peg_._3014.

superpathway of methylglyoxal degradation
- D-Lactate + Ubiquinone-8 → Pyruvate + Ubiquinol-8 in the cytosol. D-lactate dehydrogenase (EC 1.1.-.-, 1.1.2.4, 1.1.5.-), encoded by 47715__SBML_DOTpSBML_DOT__peg_._1039 or 47715__SBML_DOTpSBML_DOT__peg_._2360.

aerobic respiration I (cytochrome c)
- NADH + H+ + Ubiquinone-8 → NAD + Ubiquinol-8 in the cytosol. dihydronicotinamide adenine dinucleotide-coenzyme Q reductase (EC 1.6.5.2, 1.6.5.3, 1.6.5.9), encoded by 47715__SBML_DOTpSBML_DOT__peg_._1661.

dibenzothiophene desulfurization
- H2O + 2'-Hydroxybiphenyl-2-sulfinate ⇌ Sulfite + 2-Biphenylol in the cytosol. 2'-hydroxybiphenyl-2-sulfinate sulfohydrolase (EC 3.13.1.3), encoded by 47715__SBML_DOTpSBML_DOT__peg_._652.

lactose degradation II
- H2O + 3-Ketolactose ⇌ beta-D-Glucose + 3-Keto-beta-D-galactose in the cytosol. 3-Ketolactose galactohydrolase (EC 3.2.1.23), encoded by 47715__SBML_DOTpSBML_DOT__peg_._2193.

Carotenoid biosynthesis
- Violaxanthin ⇌ Neoxanthin in the cytosol. violaxanthin-neoxanthin isomerase (epoxide-opening) (EC 5.3.99.9), encoded by 47715__SBML_DOTpSBML_DOT__peg_._1906 or 47715__SBML_DOTpSBML_DOT__peg_._938.
- 9'-cis-Neoxanthin ⇌ 9-cis-Violaxanthin in the cytosol. violaxanthin-neoxanthin isomerase (epoxide-opening) (EC 5.3.99.9), encoded by 47715__SBML_DOTpSBML_DOT__peg_._1906 or 47715__SBML_DOTpSBML_DOT__peg_._938.

Cyanoamino acid metabolism
- (Z)-Phenylacetaldehyde oxime ⇌ H2O + Benzyl cyanide in the cytosol. (Z)-phenylacetaldehyde-oxime hydro-lyase (EC 4.99.1.7), encoded by 47715__SBML_DOTpSBML_DOT__peg_._1673.

ophiobolin F biosynthesis
- Isopentenyldiphosphate + Geranylgeranyl diphosphate → PPi + H+ + pendp in the cytosol. geranylgeranyl-diphosphate:isopentenyl-diphosphate transtransferase (EC 2.5.1.81), encoded by (47715__SBML_DOTpSBML_DOT__peg_._473 or 47715__SBML_DOTpSBML_DOT__peg_._714) or 47715__SBML_DOTpSBML_DOT__peg_._474.

Metabolism of xenobiotics by cytochrome P450
- NADH + H+ + Chloral hydrate ⇌ H2O + NAD + Trichloroethanol in the cytosol. Trichloroethanol:NAD+ oxidoreductase (EC 1.1.1.1), encoded by 47715__SBML_DOTpSBML_DOT__peg_._1556 or 47715__SBML_DOTpSBML_DOT__peg_._655.

Glycosphingolipid biosynthesis - ganglio series
- CMP-N-acetylneuraminate + GM3 ⇌ CMP + H+ + GD3 in the cytosol. CMP-N-acetylneuraminate:alpha-N-acetylneuraminyl-2,3-beta-D-galactoside alpha-2,8-N-acetylneuraminyltransferase (EC 2.4.99.8), encoded by 47715__SBML_DOTpSBML_DOT__peg_._2733.
- H2O + GM1 ⇌ Galactose + GM2 in the cytosol. D-Galactosyl-N-acetyl-D-galactosaminyl-(N-acetylneuraminyl)-D- galactosyl-D-glucosylceramide galactohydrolase (EC 3.2.1.23), encoded by 47715__SBML_DOTpSBML_DOT__peg_._2193.

Benzoate degradation
- H+ + 4-Carboxymuconolactone → CO2 + 3-oxoadipate-enol-lactone in the cytosol. 4-Carboxymuconolactone carboxy-lyase (EC 4.1.1.44), encoded by 47715__SBML_DOTpSBML_DOT__peg_._287 or 47715__SBML_DOTpSBML_DOT__peg_._288.
- H2O + NAD + CO2 + Quinol → NADH + O2 + 2 H+ + 4-Hydroxybenzoate in the cytosol. 4-hydroxybenzoate,NADH:oxygen oxidoreductase (1-hydroxylating, decarboxylating) (EC 1.14.13.64), no gene assigned.

long-chain fatty acid activation
- ATP + CoA + ocdca → PPi + AMP + H+ + strcoa in the cytosol. acyl-coenzyme A ligase (EC 6.2.1.3), encoded by 47715__SBML_DOTpSBML_DOT__peg_._2345.
- ATP + CoA + Myristic acid → PPi + AMP + H+ + Myristoyl-CoA in the cytosol. acyl-coenzyme A ligase (EC 6.2.1.3), encoded by 47715__SBML_DOTpSBML_DOT__peg_._2345.

vicianin bioactivation
- Mandelonitrile + Vicianose ⇌ H2O + (R)-Vicianin in the cytosol. rxn02604 (EC 3.2.1.119), encoded by 47715__SBML_DOTpSBML_DOT__peg_._627.

L-lysine biosynthesis V
- NADPH + H+ + N2-Acetyl-L-aminoadipyl-delta-phosphate → NADP + Phosphate + N2-Acetyl-L-aminoadipate semialdehyde in the cytosol. rxn04658 (EC 1.2.1.-), encoded by 47715__SBML_DOTpSBML_DOT__peg_._2892.

superpathway of cytosolic glycolysis (plants), pyruvate dehydrogenase and TCA cycle
- NAD + CoA + 2-Oxoglutarate ⇌ NADH + CO2 + Succinyl-CoA in the cytosol. 2-Oxoglutarate dehydrogenase complex (EC 1.2.1.M9, 1.2.4.2, 1.8.1.4), encoded by 47715__SBML_DOTpSBML_DOT__peg_._2581.

Drug metabolism - other enzymes
- PRPP + 5-FU ⇌ PPi + 5-Fluorouridine monophosphate in the cytosol. 5-fluorouridine monophosphate:diphosphate phospho-alpha-D-ribosyl-transferase (EC 2.4.2.10), encoded by 47715__SBML_DOTpSBML_DOT__peg_._846.
- H2O + H+ + 5'-Deoxy-5-fluorocytidine ⇌ NH3 + Doxifluridine in the cytosol. 5'-deoxy-5-fluorocytidine aminohydrolase (EC 3.5.4.5), encoded by 47715__SBML_DOTpSBML_DOT__peg_._2736.

Styrene degradation
- H2O + Acrylamide → NH3 + Acrylate in the cytosol. AMID5 (EC 3.5.1.4), encoded by 47715__SBML_DOTpSBML_DOT__peg_._2420.

C5-Branched dibasic acid metabolism
- CO2 + 2-Oxobutyrate ⇌ H+ + Methyloxaloacetate in the cytosol. methyloxaloacetate carboxy-lyase (2-oxobutanoate-forming) (EC 4.1.1.3), encoded by 47715__SBML_DOTpSBML_DOT__peg_._2933.
- L-Citramalyl-CoA ⇌ H2O + Itaconyl-CoA in the cytosol. (3S)-citramalyl-CoA hydro-lyase (itaconyl-CoA-forming) (EC 4.2.1.56), encoded by 47715__SBML_DOTpSBML_DOT__peg_._682.

Tyrosine metabolism
- O2 + 2 p-hydroxyphenylpyruvate ⇌ 2 CO2 + 2 4-Hydroxyphenylacetate in the cytosol. 4-Hydroxyphenylpyruvate:oxygen oxidoreductase (decarboxylating) (EC 1.2.3.13), encoded by 47715__SBML_DOTpSBML_DOT__peg_._2772 or 47715__SBML_DOTpSBML_DOT__peg_._931.
- NAD + 3,4-Dihydroxyphenylethyleneglycol ⇌ NADH + H+ + 3,4-Dihydroxymandelaldehyde in the cytosol. 3,4-Dihydroxyphenylethyleneglycol:NAD+ oxidoreductase (EC 1.1.1.1), encoded by 47715__SBML_DOTpSBML_DOT__peg_._1556 or 47715__SBML_DOTpSBML_DOT__peg_._655.

sedoheptulose bisphosphate bypass
- ATP + Sedoheptulose7-phosphate ⇌ ADP + H+ + Sedoheptulose 1,7-bisphosphate in the cytosol. ATP:Sedoheptulose 7-phosphate 1-phosphotransferase (EC 2.7.1.11), encoded by 47715__SBML_DOTpSBML_DOT__peg_._550 or 47715__SBML_DOTpSBML_DOT__peg_._296.

pentose phosphate pathway (oxidative branch) I
- NADP + D-glucose-6-phosphate ⇌ NADPH + H+ + 6-phospho-D-glucono-1-5-lactone in the cytosol. D-glucose-6-phosphate:NADP+ 1-oxidoreductase (EC 1.1.1.363, 1.1.1.49), encoded by 47715__SBML_DOTpSBML_DOT__peg_._1558.

2'-deoxymugineic acid phytosiderophore biosynthesis
- 3 S-Adenosyl-L-methionine ⇌ 4 H+ + 3 5-Methylthioadenosine + Nicotianamine in the cytosol. S-adenosyl-L-methionine:S-adenosyl-L-methionine 3-amino-3-carboxypropyltransferase (EC 2.5.1.43), encoded by 47715__SBML_DOTpSBML_DOT__peg_._2618.

superpathway of pentose and pentitol degradation
- D-Arabinonate ⇌ H2O + 2-Dehydro-3-deoxy-D-xylonate in the cytosol. D-Arabinonate hydro-lyase (EC 4.2.1.5), encoded by 47715__SBML_DOTpSBML_DOT__peg_._2560.

glycine betaine biosynthesis IV (from glycine)
- S-Adenosyl-homocysteine + H+ + BET → S-Adenosyl-L-methionine + Dimethylglycine in the cytosol. S-adenosyl-L-methionine:N,N-dimethylglycine N-methyltransferase (EC 2.1.1.-, 2.1.1.157, 2.1.1.161), no gene assigned.
- S-Adenosyl-homocysteine + H+ + Dimethylglycine → S-Adenosyl-L-methionine + Sarcosine in the cytosol. S-adenosyl-L-methionine:sarcosine N-methyltransferase (EC 2.1.1.-, 2.1.1.156, 2.1.1.157), no gene assigned.

superpathway of chorismate metabolism
- 1-4-Dihydroxy-2-naphthoate + Farnesylfarnesylgeraniol → CO2 + PPi + 2-Demethylmenaquinol 8 in the cytosol. 1,4-dihydroxy-2-naphthoate octaprenyltransferase (EC 2.5.1.74), no gene assigned.
- S-Adenosyl-L-methionine + 2-Demethylmenaquinol 8 → S-Adenosyl-homocysteine + H+ + Menaquinol 8 in the cytosol. S-adenosylmethione:2-demthylmenaquinole methyltransferase (menaquinone 8) (EC 2.1.1.163), no gene assigned.

L-isoleucine degradation I
- NAD + CoA + 3MOP → NADH + CO2 + 2-Methylbutyryl-CoA in the cytosol. (S)-3-methyl-2-oxopentanoate:NAD+ 2-oxidoreductase (CoA-methylbutanoylating) (EC 1.2.1.-, 1.2.1.25), no gene assigned.

L-leucine degradation I
- NAD + CoA + 4MOP → NADH + CO2 + Isovaleryl-CoA in the cytosol. 4-methyl-2-oxopentanoate:NAD+ oxidoreductase (CoA-mehtylpropanoylating) (EC 1.2.1.25), no gene assigned.

enterobacterial common antigen biosynthesis
- UDP-N-acetylglucosamine + Undecaprenylphosphate → UMP + Undecaprenyl diphospho N-acetyl-glucosamine in the cytosol. UDP-N-acetyl-D-glucosamine:undecaprenyl-phosphate N-acetyl-D-glucosamine phosphotransferase (EC 2.7.8.33), no gene assigned.

poly(ribitol phosphate) wall teichoic acid biosynthesis I (B. subtilis)
- UDP-N-acetyl-D-mannosamine + Undecaprenyl diphospho N-acetyl-glucosamine → UDP + N-Acetyl-beta-D-mannosaminyl-1,4-N-acetyl-D- glucosaminyldiphosphoundecaprenol in the cytosol. UDP-N-acetyl-D-mannosamine:N-acetyl-beta-D-glucosaminyldiphosphoundecaprenol beta-1,4-N-acetylmannosaminyltransferase (EC 2.4.1.187), no gene assigned.